Tepidimicrobiaceae_MAG_12__testmultiplegenomes_RAST_fbamodel_SEED_model (TheMEMOLab/SalmonMicrobialGenomeAtlas_SMGA): Lysine biosynthesis
Organism: an organism or community that the file does not name
6 reactions and 6 genes.
The model file names no subsystems; reactions are grouped by the subsystem or pathway that their identifiers have in BiGG, VMH, KEGG or MetaCyc, so a group may be only a fragment of its pathway.

1. rxn03012 (rxn03012_c0), EC 3.5.99.-
   L-2-Amino-6-oxopimelate → H2O + H+ + tetrahydrodipicolinate  (cytosol_0)
   Genes: unknown gene

2. meso 2 6 diaminoheptanedioate carboxy lyase L lysine forming (rxn00313_c0), EC 4.1.1.20
   H+ + meso-2,6-Diaminopimelate → CO2 + L-Lysine  (cytosol_0)
   Genes: Tepidimicrobiaceae_MAG_12__testmultiplegenomes.RAST.CDS.306

3. N-Succinyl-LL-2,6-diaminoheptanedioate amidohydrolase (rxn01973_c0), EC 3.5.1.18
   H2O + N-Succinyl-L-2,6-diaminopimelate ⇌ Succinate + LL-2,6-Diaminopimelate  (cytosol_0)
   Genes: Tepidimicrobiaceae_MAG_12__testmultiplegenomes.RAST.CDS.242

4. L-aspartate-4-semialdehyde hydro-lyase [adding pyruvate and cyclizing; (2S,4S)-4-hydroxy-2,3,4,5-tetrahydrodipicolinate-forming] (rxn40037_c0), EC 4.3.3.7
   Pyruvate + L-Aspartate4-semialdehyde ⇌ H2O + H+ + (2S,4S)-4-Hydroxy-2,3,4,5-tetrahydrodipicolinate  (cytosol_0)
   Genes: Tepidimicrobiaceae_MAG_12__testmultiplegenomes.RAST.CDS.1260 or Tepidimicrobiaceae_MAG_12__testmultiplegenomes.RAST.CDS.614

5. UDP N acetylmuramoyl L alanyl D glutamate L meso 2 6 diaminoheptanedioate gamma ligase ADP forming (rxn02011_c0), EC 6.3.2.13
   UDP-N-acetylmuramoyl-L-alanyl-D-glutamate + meso-2,6-Diaminopimelate + ATP → Phosphate + UDP-N-acetylmuramoyl-L-alanyl-D-gamma-glutamyl-meso-2-6-diaminopimelate + ADP + H+  (cytosol_0)
   Genes: unknown gene

6. UDP N acetylmuramoyl L alanyl D glutamyl meso 2 6 diaminoheptanedioate D alanyl D alanine ligaseADP forming (rxn03164_c0), EC 6.3.2.10, 6.3.2.15
   ATP + Ala-Ala + UDP-N-acetylmuramoyl-L-alanyl-D-gamma-glutamyl-meso-2-6-diaminopimelate → ADP + Phosphate + H+ + UDP-N-acetylmuramoyl-L-alanyl-D-glutamyl-6-carboxy-L-lysyl-D-alanyl- D-alanine  (cytosol_0)
   Genes: Tepidimicrobiaceae_MAG_12__testmultiplegenomes.RAST.CDS.1537 or Tepidimicrobiaceae_MAG_12__testmultiplegenomes.RAST.CDS.923